1795.26 (emmamglass/ProbioticsAndWomensHealth): Steroid hormone biosynthesis
Organism: Mycolicibacterium neoaurum
15 reactions and 10 genes.
The model file names no subsystems; reactions are grouped by the subsystem or pathway that their identifiers have in BiGG, VMH, KEGG or MetaCyc, so a group may be only a fragment of its pathway.
The model names genes by KEGG entries, such as myn:MyAD_23425. These are probably homologs, not this organism's own genes.

1. 11-Deoxycortisol delta5-delat4-isomerase, EC 1.1.1.145, 5.3.3.1
   Cortodoxone + NADH + H+ <=> 17alpha,21-Dihydroxypregnenolone + NAD  (cytosol)
   Genes: myn:MyAD_23425 or msa:Mycsm_05758 or myn:MyAD_21100 or psim:KR76_27120 or myn:MyAD_23730

2. 3Beta-Hydroxyandrost-5-En-17-One:Nad+ 3-Oxidoreductase/Delta5-Delta-4 Isomerase, EC 1.1.1.145, 5.3.3.1
   DHA + NAD <=> Androstenedione + NADH + H+  (cytosol)
   Genes: myn:MyAD_23425 or msa:Mycsm_05758 or myn:MyAD_21100 or psim:KR76_27120 or myn:MyAD_23730

3. Testosterone delta5-delat4-isomerase, EC 1.1.1.145, 5.3.3.1
   Testosterone + NADH + H+ <=> Androstenediol + NAD  (cytosol)
   Genes: myn:MyAD_23425 or msa:Mycsm_05758 or myn:MyAD_21100 or psim:KR76_27120 or myn:MyAD_23730

4. 16alpha-Hydroxyandrost-4-ene-3,17-dione delta5-delat4-isomerase, EC 1.1.1.145, 5.3.3.1
   4-Androsten-16alpha-ol-3,17-dione + NADH + H+ <=> 16alpha-Hydroxydehydroepiandrosterone + NAD  (cytosol)
   Genes: myn:MyAD_23425 or msa:Mycsm_05758 or myn:MyAD_21100 or psim:KR76_27120 or myn:MyAD_23730

5. Pregnenolone:NAD+ 3-oxidoreductase, EC 1.1.1.145, 5.3.3.1
   Pregnenolone + NAD <=> Progesterone + NADH + H+  (cytosol)
   Genes: myn:MyAD_23425 or msa:Mycsm_05758 or myn:MyAD_21100 or psim:KR76_27120 or myn:MyAD_23730

6. 5alpha-pregnane-3,20-dione:NADP+ 5-oxidoreductase, EC 1.3.1.22, 1.3.1.30
   5alpha-Pregnane-3,20-dione + NADP <=> NADPH + H+ + Progesterone  (cytosol)
   Genes: lla:L176238

7. Cortisol delta5-delat4-isomerase, EC 1.1.1.145, 5.3.3.1
   Cortisol + NADH + H+ <=> 11beta,17alpha,21-Trihydroxypregnenolone + NAD  (cytosol)
   Genes: myn:MyAD_23425 or msa:Mycsm_05758 or myn:MyAD_21100 or psim:KR76_27120 or myn:MyAD_23730

8. 21-Hydroxypregnenolone:NAD+ 3-oxidoreductase, EC 1.1.1.145, 5.3.3.1
   21-Hydroxypregnenolone + NAD <=> DOC + NADH + H+  (cytosol)
   Genes: myn:MyAD_23425 or msa:Mycsm_05758 or myn:MyAD_21100 or psim:KR76_27120 or myn:MyAD_23730

9. 5alpha-Dihydrodeoxycorticosterone:NADP+ 5-oxidoreductase, EC 1.3.1.30
   NADPH + H+ + DOC <=> Allopregnane-21-ol-3,20-dione + NADP  (cytosol)
   Genes: lla:L176238

10. 17alpha-Hydroxypregnenolone:NAD+ 3-oxidoreductase, EC 1.1.1.145, 5.3.3.1
   17alpha-Hydroxypregnenolone + NAD <=> 17alpha-Hydroxyprogesterone + NADH + H+  (cytosol)
   Genes: myn:MyAD_23425 or msa:Mycsm_05758 or myn:MyAD_21100 or psim:KR76_27120 or myn:MyAD_23730

11. Cortol:NAD+ oxidoreductase, EC 1.1.1.53
   Cortol + NAD <=> Urocortisol + NADH + H+  (cytosol)
   Genes: myn:MyAD_15035 or nfr:ERS450000_00698

12. Cortolone:NAD+ oxidoreductase, EC 1.1.1.53
   Cortolone + NAD <=> Urocortisone + NADH + H+  (cytosol)
   Genes: myn:MyAD_15035 or nfr:ERS450000_00698

13. 3Alpha,20Alpha,21-Trihydroxy-5Beta-Pregnane-11-One:Nad+ Oxidoreductase, EC 1.1.1.53
   3alpha,20alpha,21-Trihydroxy-5beta-pregnane-11-one + NAD <=> 5beta-Pregnane-3alpha,21-diol-11,20-dione + NADH + H+  (cytosol)
   Genes: myn:MyAD_15035 or nfr:ERS450000_00698

14. Pregnanediol:NAD+ oxidoreductase, EC 1.1.1.53
   Diol + NAD <=> 3alpha-Hydroxy-5beta-pregnane-20-one + NADH + H+  (cytosol)
   Genes: myn:MyAD_15035 or nfr:ERS450000_00698

15. Estrone 3-sulfate sulfohydrolase, EC 3.1.6.1, 3.1.6.2
   Estrone 3-sulfate + H2O => Estrone + Sulfate + H+  (cytosol)
   Genes: vir:X953_15095 or phh:AFB00_28850

Genes: myn:MyAD_23425, msa:Mycsm_05758, myn:MyAD_21100, psim:KR76_27120, myn:MyAD_23730, myn:MyAD_15035, nfr:ERS450000_00698, vir:X953_15095, phh:AFB00_28850, lla:L176238